Cardiolipin Biosynthesis CL(i-13:0/i-13:0/20:0/i-20:0) (SMP0382586)

Organism: Homo sapiens
Category: Metabolite Pathway / Metabolic

Description
Cardiolipin (CL) is an important component of the inner mitochondrial membrane where it constitutes about 20% of the total lipid composition. It is essential for the optimal function of numerous enzymes that are involved in mitochondrial energy metabolism (Wikipedia). Cardiolipin biosynthesis occurs mainly in the mitochondria, but there also exists an alternative synthesis route for CDP-diacylglycerol that takes place in the endoplasmic reticulum. This second route may supplement this pathway. All membrane-localized enzymes are coloured dark green in the image. First, dihydroxyacetone phosphate (or glycerone phosphate) from glycolysis is used by the cytosolic enzyme glycerol-3-phosphate dehydrogenase [NAD(+)] to synthesize sn-glycerol 3-phosphate. Second, the mitochondrial outer membrane enzyme glycerol-3-phosphate acyltransferase esterifies an acyl-group to the sn-1 position of sn-glycerol 3-phosphate to form 1-acyl-sn-glycerol 3-phosphate (lysophosphatidic acid or LPA). Third, the enzyme 1-acyl-sn-glycerol-3-phosphate acyltransferase converts LPA into phosphatidic acid (PA or 1,2-diacyl-sn-glycerol 3-phosphate) by esterifying an acyl-group to the sn-2 position of the glycerol backbone. PA is then transferred to the inner mitochondrial membrane to continue cardiolipin synthesis. Fourth, magnesium-dependent phosphatidate cytidylyltransferase catalyzes the conversion of PA into CDP-diacylglycerol. Fifth, CDP-diacylglycerol--glycerol-3-phosphate 3-phosphatidyltransferase synthesizes phosphatidylglycerophosphate (PGP). Sixth, phosphatidylglycerophosphatase and protein-tyrosine phosphatase dephosphorylates PGP to form phosphatidylglycerol (PG). Last, cardiolipin synthase catalyzes the synthesis of cardiolipin by transferring a phosphatidyl group from a second CDP-diacylglycerol to PG. It requires a divalent metal cation cofactor.

Proteins
Glycerol-3-phosphate dehydrogenase [NAD(+)], cytoplasmic (GPD1, P21695); 1-Acyl-sn-glycerol-3-phosphate acyltransferase epsilon (AGPAT5, Q9NUQ2); Phosphatidate cytidylyltransferase 2 (CDS2, O95674); CDP-diacylglycerol--glycerol-3-phosphate 3-phosphatidyltransferase, mitochondrial (PGS1, Q32NB8); Phosphatidylglycerophosphatase and protein-tyrosine phosphatase 1 (PTPMT1, Q8WUK0); Cardiolipin synthase (CRLS1, Q9UJA2); Glycerol-3-phosphate acyltransferase

Genes in the diagram
GPAM

Metabolites
CDP-DG(i-13:0/i-13:0); Coenzyme A; Cytidine monophosphate; Cytidine triphosphate; Dihydroxyacetone phosphate; Glycerol 3-phosphate; Hydrogen Ion; Isotridecanoyl-CoA; LysoPA(i-13:0/0:0); NAD; NADH; PA(i-13:0/i-13:0); PG(16:0/16:0); PGP(i-13:0/i-13:0); Phosphate; Pyrophosphate; Water

Reactions among these elements
1. Dihydroxyacetone phosphate + NADH => Glycerol 3-phosphate + NAD; catalysed by Glycerol-3-phosphate dehydrogenase [NAD(+)], cytoplasmic (GPD1)
2. Isotridecanoyl-CoA + Glycerol 3-phosphate => Coenzyme A + LysoPA(i-13:0/0:0); catalysed by Glycerol-3-phosphate acyltransferase (GPAM)
3. LysoPA(i-13:0/0:0) + Isotridecanoyl-CoA => PA(i-13:0/i-13:0) + Coenzyme A; catalysed by 1-Acyl-sn-glycerol-3-phosphate acyltransferase epsilon (AGPAT5)
4. Cytidine triphosphate + PA(i-13:0/i-13:0) => Pyrophosphate + CDP-DG(i-13:0/i-13:0); catalysed by Phosphatidate cytidylyltransferase 2 (CDS2)
5. CDP-DG(i-13:0/i-13:0) + Glycerol 3-phosphate => PGP(i-13:0/i-13:0) + Cytidine monophosphate; catalysed by CDP-diacylglycerol--glycerol-3-phosphate 3-phosphatidyltransferase, mitochondrial (PGS1)

References
PMID 16678169, PMID 21173190, PMID 22409430, PMID 16460752, PMID 24549054, PMID 7772607, PMID 14702039, PMID 17974005